Transport in Escherichia coli (genome 562.15196)
Subsystem of BiGGr 562_15196, a genome-scale metabolic model of Escherichia coli (genome 562.15196). It holds 131 reactions and 105 genes.
The model file names no subsystems; reactions are grouped by the subsystem or pathway that their identifiers have in BiGG, VMH, KEGG or MetaCyc, so a group may be only a fragment of its pathway.

1. N-acetylmuramate transport via diffusion (extracellular to periplasm)
   N-Acetylmuramate [extracellular space] -> N-Acetylmuramate [periplasm]
   Genes: AOILFCCJ_00485 or AOILFCCJ_04398 or AOILFCCJ_03986 or AOILFCCJ_03099

2. N-acetylmuramate transport via PEP:Pyr PTS (periplasm)
   N-Acetylmuramate [periplasm] + phosphonatoenolpyruvate [cytosol] -> N-acetyl-beta-muramate 6-phosphate [cytosol] + pyruvate [cytosol]
   Genes: AOILFCCJ_02906 and AOILFCCJ_02907 and AOILFCCJ_02908 and AOILFCCJ_02895

3. Nitrate reductase (Ubiquinol-8)
   nitrate [periplasm] + ubiquinol-8 [cytosol] -> H2O [periplasm] + nitrite [periplasm] + ubiquinone-8 [cytosol]
   Genes: AOILFCCJ_03110 and AOILFCCJ_03113 and AOILFCCJ_03111 and AOILFCCJ_03109 and AOILFCCJ_03112

4. Nitrite Reductase (Menaquinole-8, periplasm)
   2 hydron [periplasm] + 3 menaquinol-8 [cytosol] + nitrite [periplasm] -> 2 H2O [periplasm] + 3 menaquinone-8 [cytosol] + ammonium [periplasm]
   Genes: AOILFCCJ_01078 and AOILFCCJ_01077 and AOILFCCJ_01076 and AOILFCCJ_01075

5. DsbA protein reoxidation reaction (anaerobic)
   Periplasmic protein disulfide isomerase I (reduced) [periplasm] + menaquinone-8 [cytosol] -> Periplasmic protein disulfide isomerase I (oxidized) [periplasm] + menaquinol-8 [cytosol]
   Genes: AOILFCCJ_04156 and AOILFCCJ_01314

6. Nitrate reductase (Menaquinol-8) (periplasm)
   2 hydron [cytosol] + menaquinol-8 [cytosol] + nitrate [cytosol] -> H2O [cytosol] + 2 hydron [periplasm] + menaquinone-8 [cytosol] + nitrite [cytosol]
   Genes: (AOILFCCJ_03901 and AOILFCCJ_03900 and AOILFCCJ_03902 and AOILFCCJ_03903) or (AOILFCCJ_04112 and AOILFCCJ_04109 and AOILFCCJ_04110 and AOILFCCJ_04111)

7. thymidine transport in via proton symport (periplasm)
   hydron [periplasm] + thymidine [periplasm] <-> hydron [cytosol] + thymidine [cytosol]
   Genes: AOILFCCJ_02918

8. adenosine transport in via proton symport (periplasm)
   adenosine [periplasm] + hydron [periplasm] <-> adenosine [cytosol] + hydron [cytosol]
   Genes: AOILFCCJ_02918

9. cytidine transport in via proton symport (periplasm)
   cytidine [periplasm] + hydron [periplasm] <-> cytidine [cytosol] + hydron [cytosol]
   Genes: AOILFCCJ_02918

10. Nitrate reductase (Ubiquinol-8) (periplasm)
   2 hydron [cytosol] + nitrate [cytosol] + ubiquinol-8 [cytosol] -> H2O [cytosol] + 2 hydron [periplasm] + nitrite [cytosol] + ubiquinone-8 [cytosol]
   Genes: (AOILFCCJ_03901 and AOILFCCJ_03900 and AOILFCCJ_03902 and AOILFCCJ_03903) or (AOILFCCJ_04112 and AOILFCCJ_04109 and AOILFCCJ_04110 and AOILFCCJ_04111)

11. Coprogen transport via ton system (extracellular)
   Coprogen [extracellular space] + hydron [periplasm] -> Coprogen [periplasm] + hydron [cytosol]
   Genes: AOILFCCJ_04230 and AOILFCCJ_04086 and AOILFCCJ_02241 and AOILFCCJ_02240

12. Coprogen transport via ABC system (periplasm)
   ATP(4-) [cytosol] + Coprogen [periplasm] + H2O [cytosol] -> ADP(3-) [cytosol] + Coprogen [cytosol] + hydron [cytosol] + phosphate [cytosol]
   Genes: AOILFCCJ_00582 and AOILFCCJ_00580 and AOILFCCJ_00581

13. Ferric-dicitrate transport via ton system (extracellular)
   Fe(III)dicitrate [extracellular space] + hydron [periplasm] -> Fe(III)dicitrate [periplasm] + hydron [cytosol]
   Genes: AOILFCCJ_04086 and AOILFCCJ_02241 and AOILFCCJ_02240 and AOILFCCJ_00858

14. Iron transport from ferric-dicitrate via ABC system (periplasm)
   ATP(4-) [cytosol] + Fe(III)dicitrate [periplasm] + H2O [cytosol] -> ADP(3-) [cytosol] + 2 citrate(3-) [cytosol] + iron(3+) [cytosol] + hydron [cytosol] + phosphate [cytosol]
   Genes: AOILFCCJ_00862 and AOILFCCJ_00861 and AOILFCCJ_00860 and AOILFCCJ_00859

15. Fe-enterobactin transport via ton system (extracellular)
   Fe-enterobactin [extracellular space] + hydron [periplasm] -> Fe-enterobactin [periplasm] + hydron [cytosol]
   Genes: AOILFCCJ_00221 and AOILFCCJ_04086 and AOILFCCJ_02241 and AOILFCCJ_02240

16. Fe-enterobactin transport via ABC system (periplasm)
   ATP(4-) [cytosol] + Fe-enterobactin [periplasm] + H2O [cytosol] -> ADP(3-) [cytosol] + Fe-enterobactin [cytosol] + hydron [cytosol] + phosphate [cytosol]
   Genes: AOILFCCJ_00215 and AOILFCCJ_00212 and AOILFCCJ_00214 and AOILFCCJ_00216

17. Ferroxamine (minus Fe3) secretion (to extracellular)
   Ferroxamine minus Fe(3) [periplasm] + hydron [periplasm] -> Ferroxamine minus Fe(3) [extracellular space] + hydron [cytosol]

18. Fe(III)hydroxamate unloaded secretion (extracellular)
   Fe(III)hydoxamate, unloaded [periplasm] + hydron [periplasm] -> Fe(III)hydoxamate, unloaded [extracellular space] + hydron [cytosol]

19. Ferroxamine (minus Fe3) secretion (to periplasm)
   Ferroxamine minus Fe(3) [cytosol] + hydron [periplasm] -> Ferroxamine minus Fe(3) [periplasm] + hydron [cytosol]

20. Ferrichrome (minus Fe) secretion (to periplasm)
   Ferrichrome minus Fe(III) [cytosol] + hydron [periplasm] -> Ferrichrome minus Fe(III) [periplasm] + hydron [cytosol]

21. Ferrichrome (minus Fe) secretion (to extracellular)
   Ferrichrome minus Fe(III) [periplasm] + hydron [periplasm] -> Ferrichrome minus Fe(III) [extracellular space] + hydron [cytosol]

22. Nitrite Reductase (Ubiquinole-8, periplasm)
   2 hydron [periplasm] + nitrite [periplasm] + 3 ubiquinol-8 [cytosol] -> 2 H2O [periplasm] + ammonium [periplasm] + 3 ubiquinone-8 [cytosol]
   Genes: AOILFCCJ_01078 and AOILFCCJ_01077 and AOILFCCJ_01076 and AOILFCCJ_01075

23. GlcNAc-anhMurNAc tripeptide transport in via proton symport (periplasm)
   N-Acetyl-D-glucosamine(anhydrous)N-Acetylmuramyl-tripeptide [periplasm] + hydron [periplasm] -> N-Acetyl-D-glucosamine(anhydrous)N-Acetylmuramyl-tripeptide [cytosol] + hydron [cytosol]
   Genes: AOILFCCJ_00341

24. GlcNAc-anhMurNAc tetrapeptide transport in via proton symport (periplasm)
   N-Acetyl-D-glucosamine(anhydrous)N-Acetylmuramyl-tetrapeptide [periplasm] + hydron [periplasm] -> N-Acetyl-D-glucosamine(anhydrous)N-Acetylmuramyl-tetrapeptide [cytosol] + hydron [cytosol]
   Genes: AOILFCCJ_00341

25. GlcNAc-anhMurNAc transport in via proton symport (periplasm)
   N-Acetyl-D-glucosamine(anhydrous)N-Acetylmuramic acid [periplasm] + hydron [periplasm] -> N-Acetyl-D-glucosamine(anhydrous)N-Acetylmuramic acid [cytosol] + hydron [cytosol]
   Genes: AOILFCCJ_00341

26. Coprogen unloaded secretion
   Coprogen unloaded (no Fe(III)) [cytosol] + hydron [periplasm] -> Coprogen unloaded (no Fe(III)) [periplasm] + hydron [cytosol]

27. Coprogen unloaded secretion (extracellular)
   Coprogen unloaded (no Fe(III)) [periplasm] + hydron [periplasm] -> Coprogen unloaded (no Fe(III)) [extracellular space] + hydron [cytosol]

28. Aerobactin transport via ton system (extracellular)
   Aerobactin [extracellular space] + hydron [periplasm] -> Aerobactin [periplasm] + hydron [cytosol]

29. Aerobactin transport via ABC system (periplasm)
   Aerobactin [periplasm] + ATP(4-) [cytosol] + H2O [cytosol] -> ADP(3-) [cytosol] + Aerobactin [cytosol] + hydron [cytosol] + phosphate [cytosol]
   Genes: AOILFCCJ_00582 and AOILFCCJ_00580 and AOILFCCJ_00581

30. Fe(III)hydroxamate unloaded secretion
   Fe(III)hydoxamate, unloaded [cytosol] + hydron [periplasm] -> Fe(III)hydoxamate, unloaded [periplasm] + hydron [cytosol]

31. Ferric 2,3-dihydroxybenzoylserine transport via ton system (extracellular)
   Ferric 2,3-dihydroxybenzoylserine [extracellular space] + hydron [periplasm] -> Ferric 2,3-dihydroxybenzoylserine [periplasm] + hydron [cytosol]
   Genes: (AOILFCCJ_04086 and AOILFCCJ_02241 and AOILFCCJ_02240 and AOILFCCJ_04541) or (AOILFCCJ_04086 and AOILFCCJ_02241 and AOILFCCJ_02240 and AOILFCCJ_03162)

32. 2,3-diaminopropionate transport in via proton symport
   2,3-diaminopropionate [periplasm] + hydron [periplasm] -> 2,3-diaminopropionate [cytosol] + hydron [cytosol]

33. Fusidic acid transport via TolC system
   Fusidic acid [periplasm] + hydron [periplasm] -> Fusidic acid [extracellular space] + hydron [cytosol]
   Genes: (AOILFCCJ_00312 and AOILFCCJ_02211 and AOILFCCJ_00313) or (AOILFCCJ_00312 and AOILFCCJ_02211 and AOILFCCJ_02862)

34. Fusidic acid transport via diffusion (extracellular to periplasm)
   Fusidic acid [extracellular space] <-> Fusidic acid [periplasm]
   Genes: AOILFCCJ_03099 or AOILFCCJ_04398 or AOILFCCJ_03986 or AOILFCCJ_00485

35. Indole transport via proton symport, irreversible (periplasm)
   hydron [periplasm] + 3H-indole [periplasm] -> hydron [cytosol] + 3H-indole [cytosol]
   Genes: AOILFCCJ_02084

36. 1-O-methyl-Beta-D-glucuronate transport via proton symport (periplasm)
   hydron [periplasm] + 1-O-methyl-Beta-D-glucuronate [periplasm] -> hydron [cytosol] + 1-O-methyl-Beta-D-glucuronate [cytosol]
   Genes: AOILFCCJ_03749

37. Ferrichrome transport via ton system (extracellular)
   Ferrichrome [extracellular space] + hydron [periplasm] -> Ferrichrome [periplasm] + hydron [cytosol]
   Genes: GAP

38. Ferrichrome transport via ABC system (periplasm)
   ATP(4-) [cytosol] + Ferrichrome [periplasm] + H2O [cytosol] -> ADP(3-) [cytosol] + Ferrichrome [cytosol] + hydron [cytosol] + phosphate [cytosol]
   Genes: AOILFCCJ_00580 and AOILFCCJ_00581 and AOILFCCJ_00582

39. Fe(III)hydroxamine transport via ton system (extracellular)
   Fe(III)hydroxamate [extracellular space] + hydron [periplasm] -> Fe(III)hydroxamate [periplasm] + hydron [cytosol]
   Genes: GAP

40. Ferric-dicitrate transport via ABC system (periplasm)
   ATP(4-) [cytosol] + Fe(III)hydroxamate [periplasm] + H2O [cytosol] -> ADP(3-) [cytosol] + Fe(III)hydroxamate [cytosol] + hydron [cytosol] + phosphate [cytosol]
   Genes: AOILFCCJ_00582 and AOILFCCJ_00581 and AOILFCCJ_00580

41. Ferroxamine transport via ton system (extracellular)
   Generic ferrioxamine-Fe-III [extracellular space] + hydron [periplasm] -> Generic ferrioxamine-Fe-III [periplasm] + hydron [cytosol]
   Genes: GAP

42. Ferroxamine transport via ABC system (periplasm)
   ATP(4-) [cytosol] + Generic ferrioxamine-Fe-III [periplasm] + H2O [cytosol] -> ADP(3-) [cytosol] + Generic ferrioxamine-Fe-III [cytosol] + hydron [cytosol] + phosphate [cytosol]
   Genes: AOILFCCJ_00581 and AOILFCCJ_00580 and AOILFCCJ_00582

43. Nitrate reductase (Menaquinol-8) (periplasm)
   menaquinol-8 [cytosol] + nitrate [periplasm] -> H2O [periplasm] + menaquinone-8 [cytosol] + nitrite [periplasm]
   Genes: AOILFCCJ_03109 and AOILFCCJ_03112 and AOILFCCJ_03113

44. L-ascorbate transport via PEP:Pyr PTS (periplasm)
   L-ascorbic acid [periplasm] + phosphonatoenolpyruvate [cytosol] -> L-ascorbate-6-phosphate [cytosol] + pyruvate [cytosol]
   Genes: AOILFCCJ_00947 and AOILFCCJ_00949 and AOILFCCJ_02908 and AOILFCCJ_02907 and AOILFCCJ_00948

45. Maltotriose transport via diffusion (extracellular to periplasm) irreversible
   Maltotriose [extracellular space] -> Maltotriose [periplasm]
   Genes: AOILFCCJ_01116

46. Maltotriose transport via ABC system (periplasm)
   ATP(4-) [cytosol] + H2O [cytosol] + Maltotriose [periplasm] -> ADP(3-) [cytosol] + hydron [cytosol] + Maltotriose [cytosol] + phosphate [cytosol]
   Genes: AOILFCCJ_01119 and AOILFCCJ_01117 and AOILFCCJ_01120 and AOILFCCJ_01121

47. MaltotetraoseMaltotriose transport via diffusion (extracellular to periplasm) irreversible
   Maltotetraose [extracellular space] -> Maltotetraose [periplasm]
   Genes: AOILFCCJ_01116

48. Maltotetraose transport via ABC system (periplasm)
   ATP(4-) [cytosol] + H2O [cytosol] + Maltotetraose [periplasm] -> ADP(3-) [cytosol] + hydron [cytosol] + Maltotetraose [cytosol] + phosphate [cytosol]
   Genes: AOILFCCJ_01120 and AOILFCCJ_01121 and AOILFCCJ_01119 and AOILFCCJ_01117

49. MaltopentaoseMaltotriose transport via diffusion (extracellular to periplasm) irreversible
   Maltopentaose [extracellular space] -> Maltopentaose [periplasm]
   Genes: AOILFCCJ_01116

50. Maltopentaose transport via ABC system (periplasm)
   ATP(4-) [cytosol] + H2O [cytosol] + Maltopentaose [periplasm] -> ADP(3-) [cytosol] + hydron [cytosol] + Maltopentaose [cytosol] + phosphate [cytosol]
   Genes: AOILFCCJ_01117 and AOILFCCJ_01121 and AOILFCCJ_01120 and AOILFCCJ_01119

51. Thiosulfate transport via diffusion (extracellular to periplasm)
   Thiosulfate [extracellular space] <-> Thiosulfate [periplasm]
   Genes: AOILFCCJ_00485 or AOILFCCJ_04398 or AOILFCCJ_03986 or AOILFCCJ_03099

52. Thiosulfate transport via ABC system (periplasm)
   ATP(4-) [cytosol] + H2O [cytosol] + Thiosulfate [periplasm] -> ADP(3-) [cytosol] + hydron [cytosol] + phosphate [cytosol] + Thiosulfate [cytosol]
   Genes: (AOILFCCJ_02901 and AOILFCCJ_02902 and AOILFCCJ_02900 and AOILFCCJ_01253) or (AOILFCCJ_02902 and AOILFCCJ_02899 and AOILFCCJ_02900 and AOILFCCJ_02901)

53. Lipid (cold) A transport via ABC system (periplasm)
   ATP(4-) [cytosol] + H2O [cytosol] + Cold adapted KDO(2)-lipid (A) [cytosol] -> ADP(3-) [cytosol] + hydron [cytosol] + Cold adapted KDO(2)-lipid (A) [periplasm] + phosphate [cytosol]
   Genes: AOILFCCJ_04413

54. Cold lipid A transport via ABC system (periplasm to extracellular)
   ATP(4-) [cytosol] + H2O [cytosol] + Cold adapted KDO(2)-lipid (A) [periplasm] -> ADP(3-) [cytosol] + hydron [cytosol] + Cold adapted KDO(2)-lipid (A) [extracellular space] + phosphate [cytosol]
   Genes: AOILFCCJ_00881 and AOILFCCJ_00882 and AOILFCCJ_02045 and AOILFCCJ_02043 and AOILFCCJ_02044 and AOILFCCJ_00679 and AOILFCCJ_04745

55. D-methionine transport via diffusion (extracellular to periplasm)
   D-Methionine [extracellular space] <-> D-Methionine [periplasm]
   Genes: AOILFCCJ_00485 or AOILFCCJ_04398 or AOILFCCJ_03986 or AOILFCCJ_03099

56. D-methionine transport via ABC system (periplasm)
   ATP(4-) [cytosol] + H2O [cytosol] + D-Methionine [periplasm] -> ADP(3-) [cytosol] + hydron [cytosol] + D-Methionine [cytosol] + phosphate [cytosol]
   Genes: AOILFCCJ_00535 and AOILFCCJ_00534 and AOILFCCJ_00536

57. 1,4-alpha-D-glucan transport via diffusion (extracellular to periplasm) irreversible
   1,4-alpha-D-glucan [extracellular space] -> 1,4-alpha-D-glucan [periplasm]
   Genes: AOILFCCJ_01116

58. 1,4-alpha-D-glucan transport via ABC system (periplasm)
   1,4-alpha-D-glucan [periplasm] + ATP(4-) [cytosol] + H2O [cytosol] -> 1,4-alpha-D-glucan [cytosol] + ADP(3-) [cytosol] + hydron [cytosol] + phosphate [cytosol]
   Genes: AOILFCCJ_01121 and AOILFCCJ_01119 and AOILFCCJ_01117 and AOILFCCJ_01120

59. LalaDgluMdapDala (pentapeptide) transport via diffusion (extracellular to periplasm)
   L-alanine-D-glutamate-meso-2,6-diaminoheptanedioate-D-alanine [extracellular space] <-> L-alanine-D-glutamate-meso-2,6-diaminoheptanedioate-D-alanine [periplasm]
   Genes: AOILFCCJ_00485 or AOILFCCJ_04398 or AOILFCCJ_03986 or AOILFCCJ_03099

60. Tetrapeptide (LalaDgluMdapDala) transport via ABC system (periplasm)
   L-alanine-D-glutamate-meso-2,6-diaminoheptanedioate-D-alanine [periplasm] + ATP(4-) [cytosol] + H2O [cytosol] -> L-alanine-D-glutamate-meso-2,6-diaminoheptanedioate-D-alanine [cytosol] + ADP(3-) [cytosol] + hydron [cytosol] + phosphate [cytosol]
   Genes: (AOILFCCJ_04095 and AOILFCCJ_04091 and AOILFCCJ_04094 and AOILFCCJ_04093 and AOILFCCJ_04092) or (AOILFCCJ_03139 and AOILFCCJ_03136 and AOILFCCJ_03138 and AOILFCCJ_03137)

61. LalaDgluMdap (tripeptide) transport via diffusion (extracellular to periplasm)
   L-alanine-D-glutamate-meso-2,6-diaminoheptanedioate [extracellular space] <-> L-alanine-D-glutamate-meso-2,6-diaminoheptanedioate [periplasm]
   Genes: AOILFCCJ_00485 or AOILFCCJ_04398 or AOILFCCJ_03986 or AOILFCCJ_03099

62. Tripeptide (LalaDgluMdap) transport via ABC system (periplasm)
   L-alanine-D-glutamate-meso-2,6-diaminoheptanedioate [periplasm] + ATP(4-) [cytosol] + H2O [cytosol] -> L-alanine-D-glutamate-meso-2,6-diaminoheptanedioate [cytosol] + ADP(3-) [cytosol] + hydron [cytosol] + phosphate [cytosol]
   Genes: (AOILFCCJ_04093 and AOILFCCJ_04091 and AOILFCCJ_04094 and AOILFCCJ_04003 and AOILFCCJ_04092) or (AOILFCCJ_03139 and AOILFCCJ_03136 and AOILFCCJ_03138 and AOILFCCJ_03137) or (AOILFCCJ_04093 and AOILFCCJ_04091 and AOILFCCJ_04092 and AOILFCCJ_04094 and AOILFCCJ_04095)

63. GlcNAc-anhMurNAc transport via diffusion (extracellular to periplasm)
   N-Acetyl-D-glucosamine(anhydrous)N-Acetylmuramic acid [extracellular space] <-> N-Acetyl-D-glucosamine(anhydrous)N-Acetylmuramic acid [periplasm]
   Genes: AOILFCCJ_00485 or AOILFCCJ_04398 or AOILFCCJ_03986 or AOILFCCJ_03099

64. Transport (cytoplasm to periplasm)
   Undecaprenyl phosphate-4-amino-4-deoxy-L-arabinose [cytosol] -> Undecaprenyl phosphate-4-amino-4-deoxy-L-arabinose [periplasm]
   Genes: AOILFCCJ_03051 and AOILFCCJ_03052

65. 2-Acyl-sn-glycero-3-phosphoethanolamine (n-C12:0) transporter via facilitated diffusion (periplasm)
   2-Acyl-sn-glycero-3-phosphoethanolamine (n-C12:0) [periplasm] -> 2-Acyl-sn-glycero-3-phosphoethanolamine (n-C12:0) [cytosol]
   Genes: AOILFCCJ_02512

66. 2-Acyl-sn-glycero-3-phosphatidate (n-C12:0) transporter via facilitated diffusion (periplasm)
   2-dodecanoyl-sn-glycerol 3-phosphate [periplasm] -> 2-dodecanoyl-sn-glycerol 3-phosphate [cytosol]
   Genes: AOILFCCJ_02512

67. 2-Acyl-sn-glycero-3-phosphoglycerol (n-C18:0) transporter via facilitated diffusion (periplasm)
   2-Acyl-sn-glycero-3-phosphoglycerol (n-C18:0) [periplasm] -> 2-Acyl-sn-glycero-3-phosphoglycerol (n-C18:0) [cytosol]
   Genes: AOILFCCJ_02512

68. 2-Acyl-sn-glycero-3-phosphoglycerol (n-C14:1) transporter via facilitated diffusion (periplasm)
   2-Acyl-sn-glycero-3-phosphoglycerol (n-C14:1) [periplasm] -> 2-Acyl-sn-glycero-3-phosphoglycerol (n-C14:1) [cytosol]
   Genes: AOILFCCJ_02512

69. 2-Acyl-sn-glycero-3-phosphoglycerol (n-C16:1) transporter via facilitated diffusion (periplasm)
   2-Acyl-sn-glycero-3-phosphoglycerol (n-C16:1) [periplasm] -> 2-Acyl-sn-glycero-3-phosphoglycerol (n-C16:1) [cytosol]
   Genes: AOILFCCJ_02512

70. 2-Acyl-sn-glycero-3-phosphoglycerol (n-C18:1) transporter via facilitated diffusion (periplasm)
   2-Acyl-sn-glycero-3-phosphoglycerol (n-C18:1) [periplasm] -> 2-Acyl-sn-glycero-3-phosphoglycerol (n-C18:1) [cytosol]
   Genes: AOILFCCJ_02512

71. Phosphatidylglycerol transport via ABC system (n-C16:1, periplasm)
   ATP(4-) [cytosol] + H2O [cytosol] + Phosphatidylglycerol (dihexadec-9-enoyl, n-C16:1) [cytosol] -> ADP(3-) [cytosol] + hydron [cytosol] + Phosphatidylglycerol (dihexadec-9-enoyl, n-C16:1) [periplasm] + phosphate [cytosol]
   Genes: AOILFCCJ_04413

72. Phosphatidylglycerophosphate transport via ABC system (n-C12:0, periplasm)
   ATP(4-) [cytosol] + H2O [cytosol] + Phosphatidylglycerophosphate (didodecanoyl, n-C12:0) [cytosol] -> ADP(3-) [cytosol] + hydron [cytosol] + Phosphatidylglycerophosphate (didodecanoyl, n-C12:0) [periplasm] + phosphate [cytosol]
   Genes: AOILFCCJ_04413

73. Phosphatidylglycerophosphate transport via ABC system (n-C16:1, periplasm)
   ATP(4-) [cytosol] + H2O [cytosol] + Phosphatidylglycerophosphate (dihexadec-9-enoyl, n-C16:1) [cytosol] -> ADP(3-) [cytosol] + hydron [cytosol] + Phosphatidylglycerophosphate (dihexadec-9-enoyl, n-C16:1) [periplasm] + phosphate [cytosol]
   Genes: AOILFCCJ_04413

74. Phosphatidylglycerophosphate transport via ABC system (n-C18:1, periplasm)
   ATP(4-) [cytosol] + H2O [cytosol] + Phosphatidylglycerophosphate (dioctadec-11-enoyl, n-C18:1) [cytosol] -> ADP(3-) [cytosol] + hydron [cytosol] + Phosphatidylglycerophosphate (dioctadec-11-enoyl, n-C18:1) [periplasm] + phosphate [cytosol]
   Genes: AOILFCCJ_04413

75. Phosphatidate transport via ABC system (n-C12:0, periplasm)
   ATP(4-) [cytosol] + H2O [cytosol] + 1,2-didodecanoyl-sn-glycerol 3-phosphate [cytosol] -> ADP(3-) [cytosol] + hydron [cytosol] + 1,2-didodecanoyl-sn-glycerol 3-phosphate [periplasm] + phosphate [cytosol]
   Genes: AOILFCCJ_04413

76. Phosphatidate transport via ABC system (n-C18:1, periplasm)
   ATP(4-) [cytosol] + H2O [cytosol] + 1,2-dioctadec-11-enoyl-sn-glycerol 3-phosphate [cytosol] -> ADP(3-) [cytosol] + hydron [cytosol] + 1,2-dioctadec-11-enoyl-sn-glycerol 3-phosphate [periplasm] + phosphate [cytosol]
   Genes: AOILFCCJ_04413

77. 2-Acyl-sn-glycero-3-phosphoglycerol (n-C14:0) transporter via facilitated diffusion (periplasm)
   2-Acyl-sn-glycero-3-phosphoglycerol (n-C14:0) [periplasm] -> 2-Acyl-sn-glycero-3-phosphoglycerol (n-C14:0) [cytosol]
   Genes: AOILFCCJ_02512

78. 2-Acyl-sn-glycero-3-phosphoglycerol (n-C16:0) transporter via facilitated diffusion (periplasm)
   2-Acyl-sn-glycero-3-phosphoglycerol (n-C16:0) [periplasm] -> 2-Acyl-sn-glycero-3-phosphoglycerol (n-C16:0) [cytosol]
   Genes: AOILFCCJ_02512

79. Phosphatidylglycerol transport via ABC system (n-C16:0, periplasm)
   ATP(4-) [cytosol] + H2O [cytosol] + Phosphatidylglycerol (dihexadecanoyl, n-C16:0) [cytosol] -> ADP(3-) [cytosol] + hydron [cytosol] + Phosphatidylglycerol (dihexadecanoyl, n-C16:0) [periplasm] + phosphate [cytosol]
   Genes: AOILFCCJ_04413

80. Phosphatidylglycerophosphate transport via ABC system (n-C14:0, periplasm)
   ATP(4-) [cytosol] + H2O [cytosol] + Phosphatidylglycerophosphate (ditetradecanoyl, n-C14:0) [cytosol] -> ADP(3-) [cytosol] + hydron [cytosol] + Phosphatidylglycerophosphate (ditetradecanoyl, n-C14:0) [periplasm] + phosphate [cytosol]
   Genes: AOILFCCJ_04413

81. Maltohexaose transport via diffusion (extracellular to periplasm) irreversible
   Maltohexaose [extracellular space] -> Maltohexaose [periplasm]
   Genes: AOILFCCJ_01116

82. Maltohexaose transport via ABC system (periplasm)
   ATP(4-) [cytosol] + H2O [cytosol] + Maltohexaose [periplasm] -> ADP(3-) [cytosol] + hydron [cytosol] + Maltohexaose [cytosol] + phosphate [cytosol]
   Genes: AOILFCCJ_01119 and AOILFCCJ_01121 and AOILFCCJ_01120 and AOILFCCJ_01117

83. 2,3-diaminopropionate transport via diffusion
   2,3-diaminopropionate [extracellular space] <-> 2,3-diaminopropionate [periplasm]
   Genes: AOILFCCJ_00485 or AOILFCCJ_04398 or AOILFCCJ_03986 or AOILFCCJ_03099

84. Murein polymerizing transglycosylase
   2 undecaprenyldiphospho-N-acetyl-(N-acetylglucosaminyl)muramoyl-L-alanyl-D-gamma-glutamyl-meso-2,6-diaminopimeloyl-D-alanyl-D-alanine(4-) [cytosol] -> 2 hydron [cytosol] + Two linked disacharide pentapeptide murein units (uncrosslinked, middle of chain) [periplasm] + 2 ditrans,polycis-undecaprenyl diphosphate(3-) [cytosol]
   Genes: (AOILFCCJ_04262 and AOILFCCJ_00645 and AOILFCCJ_02036) or (AOILFCCJ_01855 and AOILFCCJ_04262 and AOILFCCJ_00645) or (AOILFCCJ_02806 and AOILFCCJ_04262 and AOILFCCJ_00645) or (AOILFCCJ_00584 and AOILFCCJ_04262 and AOILFCCJ_00645)

85. Murein polymerizing transglycosylase 2 (three linked units)
   Two linked disacharide pentapeptide murein units (uncrosslinked, middle of chain) [periplasm] + undecaprenyldiphospho-N-acetyl-(N-acetylglucosaminyl)muramoyl-L-alanyl-D-gamma-glutamyl-meso-2,6-diaminopimeloyl-D-alanyl-D-alanine(4-) [cytosol] -> hydron [cytosol] + Three linked disacharide pentapeptide murein units (uncrosslinked, middle of chain) [periplasm] + ditrans,polycis-undecaprenyl diphosphate(3-) [cytosol]
   Genes: (AOILFCCJ_00584 and AOILFCCJ_04262 and AOILFCCJ_00645) or (AOILFCCJ_04262 and AOILFCCJ_00645 and AOILFCCJ_02036) or (AOILFCCJ_01855 and AOILFCCJ_04262 and AOILFCCJ_00645) or (AOILFCCJ_02806 and AOILFCCJ_04262 and AOILFCCJ_00645)

86. glucose transport via diffusion (extracellular to periplasm)
   D-glucopyranose [extracellular space] <-> D-glucopyranose [periplasm]
   Genes: AOILFCCJ_00485 or AOILFCCJ_04398 or AOILFCCJ_03986 or AOILFCCJ_03099

87. Core oligosaccharide lipid A transport via ABC system (periplasm)
   ATP(4-) [cytosol] + Core oligosaccharide lipid A [cytosol] + H2O [cytosol] -> ADP(3-) [cytosol] + Core oligosaccharide lipid A [periplasm] + hydron [cytosol] + phosphate [cytosol]
   Genes: AOILFCCJ_04413

88. Core oligosaccharide lipid A transport via ABC system (periplasm to extracellular)
   ATP(4-) [cytosol] + Core oligosaccharide lipid A [periplasm] + H2O [cytosol] -> ADP(3-) [cytosol] + Core oligosaccharide lipid A [extracellular space] + hydron [cytosol] + phosphate [cytosol]
   Genes: AOILFCCJ_04745 and AOILFCCJ_02044 and AOILFCCJ_00881 and AOILFCCJ_02043 and AOILFCCJ_02045 and AOILFCCJ_00679 and AOILFCCJ_00882

89. Phosphatidylethanolamine transport via ABC system (n-C14:1, periplasm)
   ATP(4-) [cytosol] + H2O [cytosol] + Phosphatidylethanolamine (ditetradec-7-enoyl, n-C14:1) [cytosol] -> ADP(3-) [cytosol] + hydron [cytosol] + Phosphatidylethanolamine (ditetradec-7-enoyl, n-C14:1) [periplasm] + phosphate [cytosol]
   Genes: AOILFCCJ_04413

90. Phosphatidylethanolamine transport via ABC system (n-C16:1, periplasm)
   ATP(4-) [cytosol] + H2O [cytosol] + Phosphatidylethanolamine (dihexadec-9enoyl, n-C16:1) [cytosol] -> ADP(3-) [cytosol] + hydron [cytosol] + Phosphatidylethanolamine (dihexadec-9enoyl, n-C16:1) [periplasm] + phosphate [cytosol]
   Genes: AOILFCCJ_04413

91. Phosphatidylglycerol transport via ABC system (n-C14:0, periplasm)
   ATP(4-) [cytosol] + H2O [cytosol] + Phosphatidylglycerol (ditetradecanoyl, n-C14:0) [cytosol] -> ADP(3-) [cytosol] + hydron [cytosol] + Phosphatidylglycerol (ditetradecanoyl, n-C14:0) [periplasm] + phosphate [cytosol]
   Genes: AOILFCCJ_04413

92. Phosphatidylglycerol transport via ABC system (n-C14:1, periplasm)
   ATP(4-) [cytosol] + H2O [cytosol] + Phosphatidylglycerol (ditetradec-7-enoyl, n-C14:1) [cytosol] -> ADP(3-) [cytosol] + hydron [cytosol] + Phosphatidylglycerol (ditetradec-7-enoyl, n-C14:1) [periplasm] + phosphate [cytosol]
   Genes: AOILFCCJ_04413

93. Phosphatidylglycerol transport via ABC system (n-C18:0, periplasm)
   ATP(4-) [cytosol] + H2O [cytosol] + Phosphatidylglycerol (dioctadecanoyl, n-C18:0) [cytosol] -> ADP(3-) [cytosol] + hydron [cytosol] + Phosphatidylglycerol (dioctadecanoyl, n-C18:0) [periplasm] + phosphate [cytosol]
   Genes: AOILFCCJ_04413

94. Phosphatidylglycerol transport via ABC system (n-C18:1, periplasm)
   ATP(4-) [cytosol] + H2O [cytosol] + Phosphatidylglycerol (dioctadec-11-enoyl, n-C18:1) [cytosol] -> ADP(3-) [cytosol] + hydron [cytosol] + Phosphatidylglycerol (dioctadec-11-enoyl, n-C18:1) [periplasm] + phosphate [cytosol]
   Genes: AOILFCCJ_04413

95. Phosphatidylglycerophosphate transport via ABC system (n-C14:1, periplasm)
   ATP(4-) [cytosol] + H2O [cytosol] + Phosphatidylglycerophosphate (ditetradec-7-enoyl, n-C14:1) [cytosol] -> ADP(3-) [cytosol] + hydron [cytosol] + Phosphatidylglycerophosphate (ditetradec-7-enoyl, n-C14:1) [periplasm] + phosphate [cytosol]
   Genes: AOILFCCJ_04413

96. Phosphatidylglycerophosphate transport via ABC system (n-C16:0, periplasm)
   ATP(4-) [cytosol] + H2O [cytosol] + Phosphatidylglycerophosphate (dihexadecanoyl, n-C16:0) [cytosol] -> ADP(3-) [cytosol] + hydron [cytosol] + Phosphatidylglycerophosphate (dihexadecanoyl, n-C16:0) [periplasm] + phosphate [cytosol]
   Genes: AOILFCCJ_04413

97. Phosphatidylglycerophosphate transport via ABC system (n-C18:0, periplasm)
   ATP(4-) [cytosol] + H2O [cytosol] + Phosphatidylglycerophosphate (dioctadecanoyl, n-C18:0) [cytosol] -> ADP(3-) [cytosol] + hydron [cytosol] + Phosphatidylglycerophosphate (dioctadecanoyl, n-C18:0) [periplasm] + phosphate [cytosol]
   Genes: AOILFCCJ_04413

98. Phosphatidylglycerol transport via ABC system (n-C12:0, periplasm)
   ATP(4-) [cytosol] + H2O [cytosol] + Phosphatidylglycerol (didodecanoyl, n-C12:0) [cytosol] -> ADP(3-) [cytosol] + hydron [cytosol] + Phosphatidylglycerol (didodecanoyl, n-C12:0) [periplasm] + phosphate [cytosol]
   Genes: AOILFCCJ_04413

99. Phosphatidylethanolamine transport via ABC system (n-C14:0, periplasm)
   ATP(4-) [cytosol] + H2O [cytosol] + Phosphatidylethanolamine (ditetradecanoyl, n-C14:0) [cytosol] -> ADP(3-) [cytosol] + hydron [cytosol] + Phosphatidylethanolamine (ditetradecanoyl, n-C14:0) [periplasm] + phosphate [cytosol]
   Genes: AOILFCCJ_04413

100. 2-Acyl-sn-glycero-3-phosphoethanolamine (n-C14:1) transporter via facilitated diffusion (periplasm)
   2-Acyl-sn-glycero-3-phosphoethanolamine (n-C14:1) [periplasm] -> 2-Acyl-sn-glycero-3-phosphoethanolamine (n-C14:1) [cytosol]
   Genes: AOILFCCJ_02512

101. 2-Acyl-sn-glycero-3-phosphoethanolamine (n-C16:1) transporter via facilitated diffusion (periplasm)
   2-Acyl-sn-glycero-3-phosphoethanolamine (n-C16:1) [periplasm] -> 2-Acyl-sn-glycero-3-phosphoethanolamine (n-C16:1) [cytosol]
   Genes: AOILFCCJ_02512

102. 2-Acyl-sn-glycero-3-phosphatidate (n-C16:1) transporter via facilitated diffusion (periplasm)
   2-hexadec-9-enoyl-sn-glycerol 3-phosphate [periplasm] -> 2-hexadec-9-enoyl-sn-glycerol 3-phosphate [cytosol]
   Genes: AOILFCCJ_02512

103. 2-Acyl-sn-glycero-3-phosphatidate (n-C18:1) transporter via facilitated diffusion (periplasm)
   2-octadec-11-enoyl-sn-glycerol 3-phosphate [periplasm] -> 2-octadec-11-enoyl-sn-glycerol 3-phosphate [cytosol]
   Genes: AOILFCCJ_02512

104. 2-Acyl-sn-glycero-3-phosphoglycerol (n-C12:0) transporter via facilitated diffusion (periplasm)
   2-Acyl-sn-glycero-3-phosphoglycerol (n-C12:0) [periplasm] -> 2-Acyl-sn-glycero-3-phosphoglycerol (n-C12:0) [cytosol]
   Genes: AOILFCCJ_02512

105. Phosphatidate transport via ABC system (n-C14:1, periplasm)
   ATP(4-) [cytosol] + H2O [cytosol] + 1,2-ditetradec-7-enoyl-sn-glycerol 3-phosphate [cytosol] -> ADP(3-) [cytosol] + hydron [cytosol] + 1,2-ditetradec-7-enoyl-sn-glycerol 3-phosphate [periplasm] + phosphate [cytosol]
   Genes: AOILFCCJ_04413

106. Phosphatidate transport via ABC system (n-C16:1, periplasm)
   ATP(4-) [cytosol] + H2O [cytosol] + 1,2-dihexadec-9-enoyl-sn-glycerol 3-phosphate [cytosol] -> ADP(3-) [cytosol] + hydron [cytosol] + 1,2-dihexadec-9-enoyl-sn-glycerol 3-phosphate [periplasm] + phosphate [cytosol]
   Genes: AOILFCCJ_04413

107. Phosphatidate transport via ABC system (n-C18:0, periplasm)
   ATP(4-) [cytosol] + H2O [cytosol] + 1,2-dioctadecanoyl-sn-glycerol 3-phosphate [cytosol] -> ADP(3-) [cytosol] + hydron [cytosol] + 1,2-dioctadecanoyl-sn-glycerol 3-phosphate [periplasm] + phosphate [cytosol]
   Genes: AOILFCCJ_04413

108. Phosphatidylethanolamine transport via ABC system (n-C12:0, periplasm)
   ATP(4-) [cytosol] + H2O [cytosol] + Phosphatidylethanolamine (didodecanoyl, n-C12:0) [cytosol] -> ADP(3-) [cytosol] + hydron [cytosol] + Phosphatidylethanolamine (didodecanoyl, n-C12:0) [periplasm] + phosphate [cytosol]
   Genes: AOILFCCJ_04413

109. DsbA protein reoxidation reaction (aerobic)
   Periplasmic protein disulfide isomerase I (reduced) [periplasm] + ubiquinone-8 [cytosol] -> Periplasmic protein disulfide isomerase I (oxidized) [periplasm] + ubiquinol-8 [cytosol]
   Genes: AOILFCCJ_04156 and AOILFCCJ_01314

110. Thiol:disulfide reductase (DsbC)
   Protein disulfide isomerase II (oxidized) [periplasm] + Fused thiol:disulfide interchange protein (reduced) [cytosol] -> Protein disulfide isomerase II (reduced) [periplasm] + Fused thiol:disulfide interchange protein (oxidized) [cytosol]
   Genes: AOILFCCJ_02432 and AOILFCCJ_01008

111. 2-Acyl-sn-glycero-3-phosphoethanolamine (n-C18:1) transporter via facilitated diffusion (periplasm)
   2-Acyl-sn-glycero-3-phosphoethanolamine (n-C18:1) [periplasm] -> 2-Acyl-sn-glycero-3-phosphoethanolamine (n-C18:1) [cytosol]
   Genes: AOILFCCJ_02512

112. 2-Acyl-sn-glycero-3-phosphatidate (n-C14:0) transporter via facilitated diffusion (periplasm)
   2-tetradecanoyl-sn-glycerol 3-phosphate [periplasm] -> 2-tetradecanoyl-sn-glycerol 3-phosphate [cytosol]
   Genes: AOILFCCJ_02512

113. 2-Acyl-sn-glycero-3-phosphatidate (n-C16:0) transporter via facilitated diffusion (periplasm)
   2-hexadecanoyl-sn-glycerol 3-phosphate [periplasm] -> 2-hexadecanoyl-sn-glycerol 3-phosphate [cytosol]
   Genes: AOILFCCJ_02512

114. 2-Acyl-sn-glycero-3-phosphatidate (n-C18:0) transporter via facilitated diffusion (periplasm)
   2-octadecanoyl-sn-glycerol 3-phosphate [periplasm] -> 2-octadecanoyl-sn-glycerol 3-phosphate [cytosol]
   Genes: AOILFCCJ_02512

115. 2-Acyl-sn-glycero-3-phosphatidate (n-C14:1) transporter via facilitated diffusion (periplasm)
   2-tetradec-7-enoyl-sn-glycerol 3-phosphate [periplasm] -> 2-tetradec-7-enoyl-sn-glycerol 3-phosphate [cytosol]
   Genes: AOILFCCJ_02512

116. Phosphatidylethanolamine transport via ABC system (n-C18:1, periplasm)
   ATP(4-) [cytosol] + H2O [cytosol] + Phosphatidylethanolamine (dioctadec-11-enoyl, n-C18:1) [cytosol] -> ADP(3-) [cytosol] + hydron [cytosol] + Phosphatidylethanolamine (dioctadec-11-enoyl, n-C18:1) [periplasm] + phosphate [cytosol]
   Genes: AOILFCCJ_04413

117. Thiol:disulfide reductase (DsbG)
   Fused thiol:disulfide interchange protein (reduced) [cytosol] + Periplasmic disulfide isomerase/thiol-disulphide oxidase (oxidized) [periplasm] -> Fused thiol:disulfide interchange protein (oxidized) [cytosol] + Periplasmic disulfide isomerase/thiol-disulphide oxidase (reduced) [periplasm]
   Genes: AOILFCCJ_04781 and AOILFCCJ_01008

118. Arabinose modified core oligosaccharide lipid A transport via ABC system (periplasm to extracellular)
   4-Amino-4-deoxy-L-arabinose modified core oligosaccharide lipid A [periplasm] + ATP(4-) [cytosol] + H2O [cytosol] -> 4-Amino-4-deoxy-L-arabinose modified core oligosaccharide lipid A [extracellular space] + ADP(3-) [cytosol] + hydron [cytosol] + phosphate [cytosol]
   Genes: AOILFCCJ_00881 and AOILFCCJ_00882 and AOILFCCJ_02045 and AOILFCCJ_02043 and AOILFCCJ_02044 and AOILFCCJ_00679 and AOILFCCJ_04745

119. Enterobacterial common antigen (x4) core oligosaccharide lipid A transport via ABC system (periplasm to extracellular)
   ATP(4-) [cytosol] + (enterobacterial common antigen)x4 core oligosaccharide lipid A [periplasm] + H2O [cytosol] -> ADP(3-) [cytosol] + (enterobacterial common antigen)x4 core oligosaccharide lipid A [extracellular space] + hydron [cytosol] + phosphate [cytosol]
   Genes: AOILFCCJ_00881 and AOILFCCJ_00882 and AOILFCCJ_02045 and AOILFCCJ_02043 and AOILFCCJ_02044 and AOILFCCJ_00679 and AOILFCCJ_04745

120. Core oligosaccharide lipid A diphosphate transport via ABC system (periplasm to extracellular)
   ATP(4-) [cytosol] + Core oligosaccharide lipid A diphosphate [periplasm] + H2O [cytosol] -> ADP(3-) [cytosol] + Core oligosaccharide lipid A diphosphate [extracellular space] + hydron [cytosol] + phosphate [cytosol]
   Genes: AOILFCCJ_00881 and AOILFCCJ_00882 and AOILFCCJ_02045 and AOILFCCJ_02043 and AOILFCCJ_02044 and AOILFCCJ_00679 and AOILFCCJ_04745

121. 23dhbsz3 Fe III transport via ABC system periplasm
   ATP(4-) [cytosol] + 2-3-dihydroxybenzoylserine trimer-Fe-III [periplasm] + H2O [cytosol] -> ADP(3-) [cytosol] + 2-3-dihydroxybenzoylserine trimer-Fe-III [cytosol] + hydron [cytosol] + phosphate [cytosol]
   Genes: AOILFCCJ_00216 and AOILFCCJ_00215 and AOILFCCJ_00214 and AOILFCCJ_00212

122. FAD transporter, periplasm
   FAD [cytosol] -> FAD [periplasm]
   Genes: AOILFCCJ_03333

123. Transport of poly-?-1,6-N-acetyl-D-glucosamine (poly-?-1,6-N-acetyl-D-glucosamine synthase)
   Poly-?-1,6-N-acetyl-D-glucosamine [cytosol] -> Poly-?-1,6-N-acetyl-D-glucosamine [periplasm]
   Genes: AOILFCCJ_04307 and AOILFCCJ_04306

124. FAD transport, outer membrane
   FAD [periplasm] <-> FAD [extracellular space]
   Genes: AOILFCCJ_00485 or AOILFCCJ_03099 or AOILFCCJ_03986 or AOILFCCJ_04398

125. 1-O-methyl-Beta-D-glucuronate via diffusion (extracellular)
   1-O-methyl-Beta-D-glucuronate [extracellular space] <-> 1-O-methyl-Beta-D-glucuronate [periplasm]
   Genes: AOILFCCJ_03986 or AOILFCCJ_00485 or AOILFCCJ_03099 or AOILFCCJ_04398

126. FMN transporter, periplasm
   FMN [cytosol] -> FMN [periplasm]
   Genes: AOILFCCJ_03333

127. FMN transport, outer membrane
   FMN [periplasm] <-> FMN [extracellular space]
   Genes: AOILFCCJ_04398 or AOILFCCJ_00485 or AOILFCCJ_03099 or AOILFCCJ_03986

128. manganese transport in via permease (no H+)
   manganese(2+) [cytosol] -> manganese(2+) [periplasm]
   Genes: AOILFCCJ_03548

129. O16 antigen (x4) core oligosaccharide lipid A transport via ABC system (periplasm to extracellular)
   ATP(4-) [cytosol] + H2O [cytosol] + (O16 antigen)x4 core oligosaccharide lipid A [periplasm] -> ADP(3-) [cytosol] + hydron [cytosol] + (O16 antigen)x4 core oligosaccharide lipid A [extracellular space] + phosphate [cytosol]
   Genes: AOILFCCJ_00881 and AOILFCCJ_00882 and AOILFCCJ_02045 and AOILFCCJ_02043 and AOILFCCJ_02044 and AOILFCCJ_00679 and AOILFCCJ_04745

130. Phosphoethanolamine lipid A transport via ABC system (periplasm to extracellular)
   ATP(4-) [cytosol] + Phosphoethanolamine KDO(2)-lipid (A) [periplasm] + H2O [cytosol] -> ADP(3-) [cytosol] + Phosphoethanolamine KDO(2)-lipid (A) [extracellular space] + hydron [cytosol] + phosphate [cytosol]
   Genes: AOILFCCJ_00881 and AOILFCCJ_00882 and AOILFCCJ_02045 and AOILFCCJ_02043 and AOILFCCJ_02044 and AOILFCCJ_00679 and AOILFCCJ_04745

131. O16 antigen (flippase, cytoplasm to periplasm)
   O16 antigen undecaprenyl diphosphate [cytosol] -> O16 antigen undecaprenyl diphosphate [periplasm]
   Genes: GAP

Genes: AOILFCCJ_00485, AOILFCCJ_04398, AOILFCCJ_03986, AOILFCCJ_03099, AOILFCCJ_02901, AOILFCCJ_02902, AOILFCCJ_02900, AOILFCCJ_01253, AOILFCCJ_02899, AOILFCCJ_03110, AOILFCCJ_03113, AOILFCCJ_03111, AOILFCCJ_03109, AOILFCCJ_03112, AOILFCCJ_03901, AOILFCCJ_03900, AOILFCCJ_03902, AOILFCCJ_03903, AOILFCCJ_04112, AOILFCCJ_04109, AOILFCCJ_04110, AOILFCCJ_04111, AOILFCCJ_02918, AOILFCCJ_00581, AOILFCCJ_00580, AOILFCCJ_00582, AOILFCCJ_00215, AOILFCCJ_00212, AOILFCCJ_00214, AOILFCCJ_00216, AOILFCCJ_00947, AOILFCCJ_00949, AOILFCCJ_02908, AOILFCCJ_02907, AOILFCCJ_00948, AOILFCCJ_00862, AOILFCCJ_00861, AOILFCCJ_00860, AOILFCCJ_00859, AOILFCCJ_04230, AOILFCCJ_04086, AOILFCCJ_02241, AOILFCCJ_02240, AOILFCCJ_00858, AOILFCCJ_00221, AOILFCCJ_01116, AOILFCCJ_04413, AOILFCCJ_01078, AOILFCCJ_01077, AOILFCCJ_01076, AOILFCCJ_01075, AOILFCCJ_04093, AOILFCCJ_04091, AOILFCCJ_04094, AOILFCCJ_04003, AOILFCCJ_04092, AOILFCCJ_03139, AOILFCCJ_03136, AOILFCCJ_03138, AOILFCCJ_03137, AOILFCCJ_04095, AOILFCCJ_00341, AOILFCCJ_01119, AOILFCCJ_01121, AOILFCCJ_01120, AOILFCCJ_01117, AOILFCCJ_00535, AOILFCCJ_00534, AOILFCCJ_00536, AOILFCCJ_02906, AOILFCCJ_02895, AOILFCCJ_03051, AOILFCCJ_03052, AOILFCCJ_02512, AOILFCCJ_04541, AOILFCCJ_03162, AOILFCCJ_04262, AOILFCCJ_00645, AOILFCCJ_02036, AOILFCCJ_01855, AOILFCCJ_02806, AOILFCCJ_00584, AOILFCCJ_04156, AOILFCCJ_01314, AOILFCCJ_02432, AOILFCCJ_01008, AOILFCCJ_04781, AOILFCCJ_00881, AOILFCCJ_00882, AOILFCCJ_02045, AOILFCCJ_02043, AOILFCCJ_02044, AOILFCCJ_00679, AOILFCCJ_04745, AOILFCCJ_00312, AOILFCCJ_02211, AOILFCCJ_00313, AOILFCCJ_02862, AOILFCCJ_03333, AOILFCCJ_04307, AOILFCCJ_04306, AOILFCCJ_02084, AOILFCCJ_03749, AOILFCCJ_03548, GAP